Pathway: Metabolic pathways - Priestia megaterium QM B1551 (part 5 of 9)
KEGG pathway bmq01100
Organism: Priestia megaterium QM B1551 (Prokaryotes > Bacteria > Bacilli > Priestia)
The steps and any description are KEGG's general ones. This genome's genes are matched to them by orthology.

De novo pyrimidine biosynthesis, glutamine (+ PRPP) => UMP (module M00051, partly present)
(4) (S)-Dihydroorotate <=> Orotate. (S)-Dihydroorotate + NAD+ <=> Orotate + H+ + NADH (R01869, EC 1.3.1.14). Catalysed by dihydroorotate dehydrogenase electron transfer subunit: pyrK (BMQ_4251); dihydroorotate dehydrogenase (NAD+) catalytic subunit: pyrD (BMQ_4250).
(5) Orotate + 5-Phospho-alpha-D-ribose 1-diphosphate <=> Orotidine 5'-phosphate. Orotidine 5'-phosphate + Diphosphate <=> Orotate + 5-Phospho-alpha-D-ribose 1-diphosphate (R01870, EC 2.4.2.10). Catalysed by orotate phosphoribosyltransferase: pyrE (BMQ_4248).
(6) Orotidine 5'-phosphate <=> UMP. Orotidine 5'-phosphate <=> UMP + CO2 (R00965, EC 4.1.1.23). Catalysed by orotidine-5'-phosphate decarboxylase: pyrF (BMQ_4249).

Tryptophan metabolism, tryptophan => kynurenine => 2-aminomuconate (module M00038, partly present)
(1) L-Tryptophan <=> L-Formylkynurenine. Reaction R00678 (kynA), as in step 1 of module M00912.
(2) L-Formylkynurenine <=> L-Kynurenine. Reaction R01959 (kynB), as in step 2 of module M00912.
(3) L-Kynurenine <=> 3-Hydroxy-L-kynurenine. Reaction R01960. No gene is listed for this step.
(4) 3-Hydroxy-L-kynurenine <=> 3-Hydroxyanthranilate. Reaction R02668 (kynU), as in step 4 of module M00912.
(5) 3-Hydroxyanthranilate <=> 2-Amino-3-carboxymuconate semialdehyde. Reaction R02665 (nbaC), as in step 5 of module M00912.
(6) 2-Amino-3-carboxymuconate semialdehyde <=> 2-Aminomuconate semialdehyde. 2-Amino-3-carboxymuconate semialdehyde <=> 2-Aminomuconate semialdehyde + CO2 (R04323, EC 4.1.1.45). Catalysed by aminocarboxymuconate-semialdehyde decarboxylase: BMQ_3592.
(7) 2-Aminomuconate semialdehyde <=> 2-Aminomuconate. 2-Aminomuconate semialdehyde + NAD+ + H2O <=> 2-Aminomuconate + H+ + NADH (R03889, EC 1.2.1.32). Catalysed by aminomuconate-semialdehyde/2-hydroxymuconate-6-semialdehyde dehydrogenase: BMQ_3590.

Semi-phosphorylative Entner-Doudoroff pathway, gluconate => glycerate-3P (module M00308, partly present)
(1) D-Gluconic acid <=> 2-Dehydro-3-deoxy-D-gluconate. Reaction R01538. No gene is listed for this step.
(2) 2-Dehydro-3-deoxy-D-gluconate <=> 2-Dehydro-3-deoxy-6-phospho-D-gluconate. ATP + 2-Dehydro-3-deoxy-D-gluconate <=> ADP + 2-Dehydro-3-deoxy-6-phospho-D-gluconate (R01541, EC 2.7.1.45). Catalysed by 2-dehydro-3-deoxygluconokinase: BMQ_1509, BMQ_2946, BMQ_3634.
(3) 2-Dehydro-3-deoxy-6-phospho-D-gluconate <=> D-Glyceraldehyde 3-phosphate + Pyruvate (R05605, EC 4.1.2.14). Catalysed by 2-dehydro-3-deoxyphosphogluconate aldolase / (4S)-4-hydroxy-2-oxoglutarate aldolase: BMQ_2944, BMQ_3633.
(4) D-Glyceraldehyde 3-phosphate <=> 3-Phospho-D-glyceroyl phosphate. Reaction R01061 (gap), as in step 6 of module M00001. Alternatively: Reaction R01063 (gap), as in step 6 of module M00001.
(5) 3-Phospho-D-glyceroyl phosphate <=> 3-Phospho-D-glycerate. Reaction R01512 (pgk), as in step 7 of module M00001.

Pyrimidine deoxyribonucleotide biosynthesis, UDP => dTTP (module M00938, partly present)
(1) UDP <=> dUDP. Reaction R02018 (nrdE, nrdF), as in step 7 of module M00053.
(2) dUDP <=> dUTP. Reaction R02331 (ndk), as in step 8 of module M00053.
(3) dUTP <=> dUMP. Reaction R02100. No gene is listed for this step.
(4) dUMP <=> dTMP. dUMP + 5,10-Methylenetetrahydrofolate <=> Dihydrofolate + dTMP (R02101, EC 2.1.1.45). Catalysed by thymidylate synthase: thyA (BMQ_4060).
(5) dTMP <=> dTDP. ATP + dTMP <=> ADP + dTDP (R02094, EC 2.7.4.9). Catalysed by dTMP kinase: tmk (BMQ_0048).
(6) dTDP <=> dTTP. ATP + dTDP <=> ADP + dTTP (R02093, EC 2.7.4.6). Catalysed by nucleoside-diphosphate kinase: ndk.

Staphyloxanthin biosynthesis, bacteria, farnesyl-PP => staphyloxanthin (module M01038, partly present)
(1) trans,trans-Farnesyl diphosphate <=> Presqualene diphosphate. 2 trans,trans-Farnesyl diphosphate <=> Diphosphate + Presqualene diphosphate (R00702, EC 2.5.1.21, 2.5.1.96). Catalysed by farnesyl-diphosphate farnesyltransferase: BMQ_3872; 4,4'-diapophytoene synthase: BMQ_0656.
(2) Presqualene diphosphate <=> 4,4'-Diapophytoene. Presqualene diphosphate <=> 4,4'-Diapophytoene + Diphosphate (R09793, EC 2.5.1.96). Catalysed by 4,4'-diapophytoene synthase: BMQ_0656.
(3) 4,4'-Diapophytoene <=> 4,4'-Diaponeurosporene. 4,4'-Diapophytoene + 3 FAD <=> 4,4'-Diaponeurosporene + 3 FADH2 (R07653, EC 1.3.8.2). Catalysed by 4,4'-diapophytoene desaturase: crtI (BMQ_0654).
(4) 4,4'-Diaponeurosporene <=> 4,4'-Diaponeurosporen-4-al. 4,4'-Diaponeurosporene + 2 Reduced acceptor + 2 Oxygen <=> 4,4'-Diaponeurosporen-4-al + 2 Acceptor + 3 H2O (R09727, EC 1.14.99.44). Catalysed by diapolycopene oxygenase: crtI (BMQ_2021), BMQ_2949.
(5) 4,4'-Diaponeurosporen-4-al <=> 4,4'-Diaponeurosporenic acid. 4,4'-Diaponeurosporen-4-al + Reduced acceptor + Oxygen <=> 4,4'-Diaponeurosporenic acid + Acceptor + H2O (R09728, EC 1.2.99.-). Catalysed by diapolycopene oxygenase: crtI, BMQ_2949.
(6) 4,4'-Diaponeurosporenic acid <=> Glucosyl-4,4'-diaponeurosporenoate (R07655, EC 2.4.1.-). Catalysed by 4,4'-diaponeurosporenoate glycosyltransferase: BMQ_2022.
(7) Glucosyl-4,4'-diaponeurosporenoate <=> Staphyloxanthin (R07656, EC 2.3.1.-). Catalysed by glycosyl-4,4'-diaponeurosporenoate acyltransferase: BMQ_2023.

Purine degradation, xanthine => urea (module M00546, partly present)
(1) Xanthine <=> Urate. Reaction R02103 or R02107. No gene is listed for this step.
(2) Urate <=> 5-Hydroxyisourate. Urate + NADH + H+ + Oxygen <=> 5-Hydroxyisourate + NAD+ + H2O (R09514, EC 1.14.13.113). Catalysed by FAD-dependent urate hydroxylase: BMQ_1875.
(3) 5-Hydroxyisourate <=> 5-Hydroxy-2-oxo-4-ureido-2,5-dihydro-1H-imidazole-5-carboxylate. 5-Hydroxyisourate + H2O <=> 5-Hydroxy-2-oxo-4-ureido-2,5-dihydro-1H-imidazole-5-carboxylate (R06601, EC 3.5.2.17). Catalysed by 5-hydroxyisourate hydrolase: pucM (BMQ_2518).
(4) 5-Hydroxy-2-oxo-4-ureido-2,5-dihydro-1H-imidazole-5-carboxylate <=> (S)-Allantoin. 5-Hydroxy-2-oxo-4-ureido-2,5-dihydro-1H-imidazole-5-carboxylate <=> (S)-Allantoin + CO2 (R06604, EC 4.1.1.97). Catalysed by 2-oxo-4-hydroxy-4-carboxy-5-ureidoimidazoline decarboxylase: pucL (BMQ_2517).
(5) (S)-Allantoin <=> Allantoate. (S)-Allantoin + H2O <=> Allantoate (R02425, EC 3.5.2.5). Catalysed by allantoinase: allB (BMQ_2054).
(6) Allantoate <=> Urea. Reaction R02422. No gene is listed for this step.

Betaine degradation, bacteria, betaine => pyruvate (module M00975, partly present)
(1) Betaine <=> N,N-Dimethylglycine. Reaction R13016. No gene is listed for this step.
(2) N,N-Dimethylglycine <=> Sarcosine. N,N-Dimethylglycine + Tetrahydrofolate + Oxygen <=> Sarcosine + 5,10-Methylenetetrahydrofolate + Hydrogen peroxide (R01564, EC 1.5.3.10). Catalysed by dimethylglycine oxidase: BMQ_1539.
(3) Sarcosine <=> Glycine. Sarcosine + H2O + Oxygen <=> Glycine + Formaldehyde + Hydrogen peroxide (R00610, EC 1.5.3.1). Catalysed by sarcosine oxidase: BMQ_1540.
(4) Glycine <=> L-Serine. Reaction R00945 (glyA), as in step 1 of module M00140.
(5) L-Serine <=> Pyruvate. L-Serine <=> Pyruvate + Ammonia (R00220, EC 4.3.1.17, 4.3.1.19). Catalysed by L-serine dehydratase: sdaAB (BMQ_4227); threonine dehydratase: ilvA (BMQ_4058).

Adenine ribonucleotide degradation, AMP => Urate (module M00958, partly present)
(1) AMP <=> IMP. Reaction R00181. No gene is listed for this step.
(2) IMP <=> Inosine. IMP + H2O <=> Inosine + Orthophosphate (R01126, EC 3.1.3.5). Catalysed by 5'-nucleotidase: BMQ_3994; 2',3'-cyclic-nucleotide 2'-phosphodiesterase / 3'-nucleotidase / 5'-nucleotidase: yfkN (BMQ_2701).
(3) From the substrate of step 1: AMP <=> Adenosine. AMP + H2O <=> Adenosine + Orthophosphate (R00183, EC 3.1.3.5). Catalysed by 5'-nucleotidase: BMQ_3994; 2',3'-cyclic-nucleotide 2'-phosphodiesterase / 3'-nucleotidase / 5'-nucleotidase: yfkN.
(4) Adenosine <=> Inosine. Adenosine + H2O <=> Inosine + Ammonia (R01560, EC 3.5.4.4). Catalysed by purine-nucleoside/S-methyl-5'-thioadenosine phosphorylase / adenosine deaminase: BMQ_4267.
(5) Inosine <=> Hypoxanthine. Inosine + Orthophosphate <=> Hypoxanthine + alpha-D-Ribose 1-phosphate (R01863, EC 2.4.2.1). Catalysed by purine-nucleoside phosphorylase: pupG (BMQ_4395); purine-nucleoside phosphorylase: deoD (BMQ_4025); purine-nucleoside/S-methyl-5'-thioadenosine phosphorylase / adenosine deaminase: BMQ_4267.
(6) Hypoxanthine <=> Xanthine. Reaction R01768 or R01769. No gene is listed for this step.
(7) Xanthine <=> Urate. Reaction R02103 or R02107. No gene is listed for this step.

Phenylalanine biosynthesis, chorismate => phenylpyruvate => phenylalanine (module M00024, partly present)
(1) Chorismate <=> Prephenate (R01715, EC 5.4.99.5). Catalysed by chorismate mutase: pheB (BMQ_4656); 3-deoxy-7-phosphoheptulonate synthase / chorismate mutase: BMQ_3001, aroA.
(2) Prephenate <=> Phenylpyruvate. Prephenate <=> Phenylpyruvate + H2O + CO2 (R01373, EC 4.2.1.51). Catalysed by prephenate dehydratase: pheA (BMQ_4655).
(3) Phenylpyruvate <=> L-Phenylalanine. L-Phenylalanine + 2-Oxoglutarate <=> Phenylpyruvate + L-Glutamate (R00694, EC 2.6.1.1, 2.6.1.9). Catalysed by aspartate aminotransferase: aspB (BMQ_1397); histidinol-phosphate aminotransferase: hisC.

Tyrosine biosynthesis, chorismate => HPP => tyrosine (module M00025, partly present)
(1) Chorismate <=> Prephenate. Reaction R01715 (pheB, BMQ_3001, aroA), as in step 1 of module M00024.
(2) Prephenate <=> 3-(4-Hydroxyphenyl)pyruvate. Prephenate + NAD+ <=> 3-(4-Hydroxyphenyl)pyruvate + CO2 + NADH + H+ (R01728, EC 1.3.1.12). Catalysed by prephenate dehydrogenase: tyrA (BMQ_2999), tyrA (BMQ_4316).
(3) 3-(4-Hydroxyphenyl)pyruvate <=> L-Tyrosine. L-Tyrosine + 2-Oxoglutarate <=> 3-(4-Hydroxyphenyl)pyruvate + L-Glutamate (R00734, EC 2.6.1.1, 2.6.1.9). Catalysed by aspartate aminotransferase: aspB; histidinol-phosphate aminotransferase: hisC.

Propanoyl-CoA metabolism, propanoyl-CoA => succinyl-CoA (module M00741, partly present)
(1) Propanoyl-CoA <=> (S)-Methylmalonyl-CoA. ATP + Propanoyl-CoA + HCO3- <=> ADP + Orthophosphate + (S)-Methylmalonyl-CoA (R01859, EC 6.4.1.3). Catalysed by propionyl-CoA carboxylase beta subunit: BMQ_4426.
(2) (S)-Methylmalonyl-CoA <=> (R)-Methylmalonyl-CoA. (R)-Methylmalonyl-CoA <=> (S)-Methylmalonyl-CoA (R02765, EC 5.1.99.1). Catalysed by methylmalonyl-CoA/ethylmalonyl-CoA epimerase: mce (BMQ_4427).
(3) (R)-Methylmalonyl-CoA <=> Succinyl-CoA (R00833, EC 5.4.99.2). Catalysed by methylmalonyl-CoA mutase: mutB (BMQ_4435), mutA (BMQ_4436).

Isoleucine biosynthesis, pyruvate => 2-oxobutanoate (module M00535, partly present)
(1) Pyruvate <=> (R)-2-Methylmalate. Reaction R07399. No gene is listed for this step.
(2) (R)-2-Methylmalate <=> 2-Methylmaleate. (R)-2-Methylmalate <=> 2-Methylmaleate + H2O (R03896, EC 4.2.1.35). Catalysed by 3-isopropylmalate/(R)-2-methylmalate dehydratase large subunit: leuC; 3-isopropylmalate/(R)-2-methylmalate dehydratase small subunit: leuD.
(3) 2-Methylmaleate <=> D-erythro-3-Methylmalate. 2-Methylmaleate + H2O <=> D-erythro-3-Methylmalate (R03898, EC 4.2.1.35). Catalysed by 3-isopropylmalate/(R)-2-methylmalate dehydratase large subunit: leuC; 3-isopropylmalate/(R)-2-methylmalate dehydratase small subunit: leuD.
(4) D-erythro-3-Methylmalate <=> 2-Oxobutanoate. 2-Oxobutanoate + CO2 + NADH + H+ <=> D-erythro-3-Methylmalate + NAD+ (R00994, EC 1.1.1.85). Catalysed by 3-isopropylmalate dehydrogenase: BMQ_1620, leuB.

Acylglycerol degradation (module M00098, partly present)
(1) Triacylglycerol <=> 1,2-Diacyl-sn-glycerol. Triacylglycerol + H2O <=> 1,2-Diacyl-sn-glycerol + Fatty acid (R02250, EC 3.1.1.3). Catalysed by triacylglycerol lipase: BMQ_0333, BMQ_3761.
(2) 1,2-Diacyl-sn-glycerol <=> 1-Acylglycerol. 1,2-Diacyl-sn-glycerol + H2O <=> 1-Acylglycerol + Fatty acid (R02687, EC 3.1.1.3). Catalysed by triacylglycerol lipase: BMQ_0333, BMQ_3761.
(3) 1-Acylglycerol <=> Glycerol. Reaction R01351. No gene is listed for this step.

Glycogen degradation, glycogen => glucose-6P (module M00855, partly present)
(1) Starch <=> D-Glucose 1-phosphate. Starch + Orthophosphate <=> Amylose + D-Glucose 1-phosphate (R02111, EC 2.4.1.1). Catalysed by glycogen phosphorylase: glgP (BMQ_4895); pullulanase: pulA (BMQ_2037), amyX (BMQ_4837).
(2) D-Glucose 1-phosphate <=> D-Glucose 6-phosphate (R08639, EC 5.4.2.2). Catalysed by phosphoglucomutase: pgcA (BMQ_0533).

Guanine ribonucleotide degradation, GMP => Urate (module M00959, partly present)
(1) GMP <=> Guanosine. GMP + H2O <=> Guanosine + Orthophosphate (R01227, EC 3.1.3.5). Catalysed by 5'-nucleotidase: BMQ_3994; 2',3'-cyclic-nucleotide 2'-phosphodiesterase / 3'-nucleotidase / 5'-nucleotidase: yfkN.
(2) Guanosine <=> Guanine. Guanosine + Orthophosphate <=> Guanine + alpha-D-Ribose 1-phosphate (R02147, EC 2.4.2.1). Catalysed by purine-nucleoside phosphorylase: pupG; purine-nucleoside phosphorylase: deoD; purine-nucleoside/S-methyl-5'-thioadenosine phosphorylase / adenosine deaminase: BMQ_4267.
(3) Guanine <=> Xanthine. Reaction R01676. No gene is listed for this step.
(4) Xanthine <=> Urate. Reaction R02103 or R02107. No gene is listed for this step.

Further reactions
Propenoyl-CoA <=> Propanoyl-CoA. Propanoyl-CoA + NADP+ <=> Propenoyl-CoA + NADPH + H+ (R00919, EC 1.3.1.-). Catalysed by acrylyl-CoA reductase (NADPH): BMQ_0540.
Presqualene diphosphate <=> Squalene. Presqualene diphosphate + NADPH + H+ <=> Diphosphate + Squalene + NADP+ (R02872, EC 2.5.1.21). Catalysed by farnesyl-diphosphate farnesyltransferase: BMQ_3872.
3-Oxo-OPC8-CoA <=> OPC6-CoA. OPC6-CoA + Acetyl-CoA <=> CoA + 3-Oxo-OPC8-CoA (R07891, EC 2.3.1.16). Catalysed by acetyl-CoA acyltransferase: fadA.
3-Oxo-OPC6-CoA <=> OPC4-CoA. OPC4-CoA + Acetyl-CoA <=> CoA + 3-Oxo-OPC6-CoA (R07895, EC 2.3.1.16). Catalysed by acetyl-CoA acyltransferase: fadA.
3-Oxo-OPC4-CoA <=> (+)-7-Isojasmonic acid CoA. (+)-7-Isojasmonic acid CoA + Acetyl-CoA <=> CoA + 3-Oxo-OPC4-CoA (R07899, EC 2.3.1.16). Catalysed by acetyl-CoA acyltransferase: fadA.
Acetoacetyl-CoA <=> (R)-3-Hydroxybutanoyl-CoA. (R)-3-Hydroxybutanoyl-CoA + NADP+ <=> Acetoacetyl-CoA + NADPH + H+ (R01977, EC 1.1.1.36). Catalysed by acetoacetyl-CoA reductase: phaB (BMQ_1230).
(2S)-Ethylmalonyl-CoA <=> (2R)-Ethylmalonyl-CoA (R09979, EC 5.1.99.1). Catalysed by methylmalonyl-CoA/ethylmalonyl-CoA epimerase: mce.
2-Oxoglutarate <=> L-Glutamate. L-Glutamate + NADP+ + H2O <=> 2-Oxoglutarate + Ammonia + NADPH + H+ (R00248, EC 1.4.1.13, 1.4.1.4). Catalysed by glutamate dehydrogenase (NADP+): BMQ_pBM70022; glutamate synthase (NADPH) large chain: gltA (BMQ_2098); glutamate synthase (NADPH) small chain: gltB (BMQ_2099).
D-Erythrose 4-phosphate + Glycerone phosphate <=> Sedoheptulose 1,7-bisphosphate. Sedoheptulose 1,7-bisphosphate <=> Glycerone phosphate + D-Erythrose 4-phosphate (R01829, EC 4.1.2.13). Catalysed by fructose-bisphosphate aldolase, class II: fba.
15-cis-Phytoene <=> all-trans-Phytofluene. 15-cis-Phytoene + Acceptor <=> all-trans-Phytofluene + Reduced acceptor (R09692, EC 1.3.99.28, 1.3.99.29, 1.3.99.31). Catalysed by phytoene desaturase: crtI (BMQ_0655).
all-trans-Phytofluene <=> all-trans-zeta-Carotene. all-trans-Phytofluene + Acceptor <=> all-trans-zeta-Carotene + Reduced acceptor (R04787, EC 1.3.99.28, 1.3.99.29, 1.3.99.31). Catalysed by phytoene desaturase: crtI.
all-trans-zeta-Carotene <=> all-trans-Neurosporene. all-trans-zeta-Carotene + Reduced acceptor + Oxygen <=> all-trans-Neurosporene + 2 H2O + Acceptor (R04798, EC 1.3.99.26, 1.3.99.28, 1.3.99.31). Catalysed by phytoene desaturase: crtI.
all-trans-Neurosporene <=> Lycopene. all-trans-Neurosporene + Reduced acceptor + Oxygen <=> Lycopene + Acceptor + 2 H2O (R04800, EC 1.3.99.26, 1.3.99.31). Catalysed by phytoene desaturase: crtI.
trans-Anhydromevalonate 5-phosphate <=> Isopentenyl phosphate. trans-Anhydromevalonate 5-phosphate <=> Isopentenyl phosphate + CO2 (R12895, EC 4.1.1.126). Catalysed by flavin prenyltransferase: BMQ_2640.
(5S,6S)-6-Amino-5-hydroxycyclohexa-1,3-diene-1-carboxylate <=> (1R,6S)-6-Amino-5-oxocyclohex-2-ene-1-carboxylate (R09707, EC 5.3.3.17). Catalysed by trans-2,3-dihydro-3-hydroxyanthranilate isomerase: BMQ_3274.
5-Aminopentanoate <=> 5-Oxopentanoate. 5-Aminopentanoate + 2-Oxoglutarate <=> 5-Oxopentanoate + L-Glutamate (R02274, EC 2.6.1.48). Catalysed by 4-aminobutyrate aminotransferase / (S)-3-amino-2-methylpropionate transaminase / 5-aminovalerate transaminase: gabT.
5-Oxopentanoate <=> Glutarate. 5-Oxopentanoate + NAD+ + H2O <=> Glutarate + NADH + H+ (R02401, EC 1.2.1.20). Catalysed by succinate-semialdehyde dehydrogenase / glutarate-semialdehyde dehydrogenase: BMQ_1453, BMQ_4076.
L-2-Aminoadipate <=> 2-Oxoadipate. L-2-Aminoadipate + 2-Oxoglutarate <=> 2-Oxoadipate + L-Glutamate (R01939, EC 2.6.1.39). Catalysed by 2-aminoadipate transaminase: BMQ_3335.
Hydroxypyruvate <=> D-Glycerate. D-Glycerate + NAD+ <=> Hydroxypyruvate + NADH + H+ (R01388, EC 1.1.1.26). Catalysed by glyoxylate reductase: BMQ_3524, gyaR (BMQ_4977).
D-Glycerate <=> 2-Phospho-D-glycerate. D-Glycerate + ATP <=> 2-Phospho-D-glycerate + ADP (R08572, EC 2.7.1.165). Catalysed by glycerate 2-kinase: BMQ_2761.
2-Phosphoglycolate <=> Glycolate. 2-Phosphoglycolate + H2O <=> Glycolate + Orthophosphate (R01334, EC 3.1.3.18). Catalysed by phosphoglycolate phosphatase: BMQ_1639, BMQ_pBM70110, BMQ_pBM70167.
Glycolate + Oxygen <=> Glyoxylate + Hydrogen peroxide (R00475, EC 1.1.3.15). Catalysed by glycolate dehydrogenase FAD-linked subunit: glcD (BMQ_2648), BMQ_2858; glycolate dehydrogenase FAD-binding subunit: BMQ_2860; glycolate dehydrogenase iron-sulfur subunit: BMQ_2647, BMQ_2859.
Glyoxylate + L-Glutamate <=> 2-Oxoglutarate + Glycine. Glycine + 2-Oxoglutarate <=> Glyoxylate + L-Glutamate (R00372, EC 2.6.1.-). Catalysed by 2-aminoadipate transaminase: BMQ_3335.
Glyoxylate <=> Glycine. L-Alanine + Glyoxylate <=> Pyruvate + Glycine (R00369, EC 2.6.1.-). Catalysed by 2-aminoadipate transaminase: BMQ_3335.
Uridine <=> alpha-D-Ribose 1-phosphate. Uridine + Orthophosphate <=> Uracil + alpha-D-Ribose 1-phosphate (R01876, EC 2.4.2.2). Catalysed by pyrimidine-nucleoside phosphorylase: BMQ_2780.
4-Hydroxy-3-polyprenylbenzoate <=> 2-Polyprenylphenol. 2-Polyprenylphenol + CO2 <=> 4-Hydroxy-3-polyprenylbenzoate (R04985, EC 4.1.1.98). Catalysed by flavin prenyltransferase: BMQ_2640.
2-Methoxy-6-all-trans-polyprenyl-1,4-benzoquinol <=> 5-Methoxy-2-methyl-3-(all-trans-polyprenyl)benzene-1,4-diol. S-Adenosyl-L-methionine + 2-Methoxy-6-all-trans-polyprenyl-1,4-benzoquinol <=> S-Adenosyl-L-homocysteine + 5-Methoxy-2-methyl-3-(all-trans-polyprenyl)benzene-1,4-diol (R09737, EC 2.1.1.201). Catalysed by demethylmenaquinone methyltransferase / 2-methoxy-6-polyprenyl-1,4-benzoquinol methylase: menH.
UDP-glucose <=> UDP-glucuronate. UDP-glucose + H2O + 2 NAD+ <=> UDP-glucuronate + 2 NADH + 2 H+ (R00286, EC 1.1.1.22). Catalysed by UDPglucose 6-dehydrogenase: tuaD (BMQ_1118).
Xylitol <=> D-Xylulose. Xylitol + NAD+ <=> D-Xylulose + NADH + H+ (R01896, EC 1.1.1.14). Catalysed by L-iditol 2-dehydrogenase: BMQ_3199, BMQ_3200.
D-Xylulose <=> D-Xylulose 5-phosphate. ATP + D-Xylulose <=> ADP + D-Xylulose 5-phosphate (R01639, EC 2.7.1.17). Catalysed by xylulokinase: xylB (BMQ_1865).
2-(1,2-Epoxy-1,2-dihydrophenyl)acetyl-CoA <=> 2-Oxepin-2(3H)-ylideneacetyl-CoA (R09837, EC 5.3.3.18). Catalysed by 2-(1,2-epoxy-1,2-dihydrophenyl)acetyl-CoA isomerase: BMQ_2364.
3-Oxo-5,6-dehydrosuberyl-CoA <=> 5-Carboxy-2-pentenoyl-CoA. 3-Oxo-5,6-dehydrosuberyl-CoA + CoA <=> 5-Carboxy-2-pentenoyl-CoA + Acetyl-CoA (R09839, EC 2.3.1.223). Catalysed by 2-(1,2-epoxy-1,2-dihydrophenyl)acetyl-CoA isomerase: BMQ_2364.
(3S)-3-Hydroxyadipyl-CoA <=> 3-Oxoadipyl-CoA. (3S)-3-Hydroxyadipyl-CoA + NAD+ <=> 3-Oxoadipyl-CoA + NADH + H+ (R06941, EC 1.1.1.157). Catalysed by 3-hydroxybutyryl-CoA dehydrogenase: BMQ_2357, mmgB (BMQ_5184).
3-Oxoadipyl-CoA <=> Succinyl-CoA. Succinyl-CoA + Acetyl-CoA <=> CoA + 3-Oxoadipyl-CoA (R00829, EC 2.3.1.16). Catalysed by acetyl-CoA acyltransferase: fadA.
L-Galactose <=> L-Galactono-1,4-lactone. L-Galactose + NAD+ <=> L-Galactono-1,4-lactone + NADH + H+ (R07675, EC 1.1.1.122). Catalysed by D-threo-aldose 1-dehydrogenase: BMQ_3843.
Oxaloacetate <=> L-Aspartate. L-Aspartate + 2-Oxoglutarate <=> Oxaloacetate + L-Glutamate (R00355, EC 2.6.1.1). Catalysed by aspartate aminotransferase: aspB.
N-Acetyl-L-citrulline <=> L-Citrulline. N-Acetyl-L-citrulline + H2O <=> Acetate + L-Citrulline (R09107, EC 3.5.1.16). Catalysed by acetylornithine deacetylase: argE.
Anthraniloyl-CoA <=> 2-Methylquinolin-4-ol. Anthraniloyl-CoA + 2 Malonyl-CoA <=> 2-Methylquinolin-4-ol + 3 CO2 + 3 CoA (R12049, EC 2.3.1.-). Catalysed by acyl carrier protein: acpP (BMQ_4220), BMQ_pBM50051.
Indoleglycerol phosphate <=> Indole. Indoleglycerol phosphate <=> Indole + D-Glyceraldehyde 3-phosphate (R02340, EC 4.2.1.20). Catalysed by tryptophan synthase alpha chain: trpA; tryptophan synthase beta chain: trpB.
Acetate <=> Acetyl-CoA. ATP + Acetate + CoA <=> AMP + Diphosphate + Acetyl-CoA (R00235, EC 6.2.1.1). Catalysed by acetyl-CoA synthetase: BMQ_2460, acsA (BMQ_4812).
5,10-Methylenetetrahydrofolate <=> 5-Methyltetrahydrofolate. 5-Methyltetrahydrofolate + NAD+ <=> 5,10-Methylenetetrahydrofolate + NADH + H+ (R07168, EC 1.5.1.54). Catalysed by methionine synthase / methylenetetrahydrofolate reductase (NADH): yitJ.
2-Oxo-3-hydroxy-4-phosphobutanoate <=> O-Phospho-4-hydroxy-L-threonine. O-Phospho-4-hydroxy-L-threonine + 2-Oxoglutarate <=> 2-Oxo-3-hydroxy-4-phosphobutanoate + L-Glutamate (R05085, EC 2.6.1.52). Catalysed by phosphoserine aminotransferase: serC.
D-Galactonate <=> 2-Dehydro-3-deoxy-D-galactonate. D-Galactonate <=> 2-Dehydro-3-deoxy-D-galactonate + H2O (R03033, EC 4.2.1.6). Catalysed by galactonate dehydratase: BMQ_3632.
D-Glyceraldehyde 3-phosphate <=> 3-Phospho-D-glycerate. D-Glyceraldehyde 3-phosphate + NADP+ + H2O <=> 3-Phospho-D-glycerate + NADPH + H+ (R01058, EC 1.2.1.9). Catalysed by glyceraldehyde-3-phosphate dehydrogenase (NADP+): gapN (BMQ_1851).
Cadaverine <=> 5-Aminopentanal. Cadaverine + 2-Oxoglutarate <=> 5-Aminopentanal + L-Glutamate (R12214, EC 2.6.1.82). Catalysed by putrescine aminotransferase: rocD (BMQ_0863).
Phosphoenolpyruvate <=> 3-Phosphonopyruvate (R00661, EC 5.4.2.9). Catalysed by phosphoenolpyruvate phosphomutase: aepX (BMQ_0784).
3-Phosphonopyruvate <=> Phosphonoacetaldehyde. 3-Phosphonopyruvate <=> Phosphonoacetaldehyde + CO2 (R04053, EC 4.1.1.82). Catalysed by phosphonopyruvate decarboxylase: aepY (BMQ_0785).
Thiamin monophosphate <=> Thiamine. Thiamin monophosphate + H2O <=> Thiamine + Orthophosphate (R02135, EC 3.1.3.1, 3.1.3.100). Catalysed by alkaline phosphatase: BMQ_1220, BMQ_1515; ribosome biogenesis GTPase / thiamine phosphate phosphatase: rsgA (BMQ_4234).
Thiamine <=> Thiamin diphosphate. ATP + Thiamine <=> AMP + Thiamin diphosphate (R00619, EC 2.7.6.2). Catalysed by thiamine pyrophosphokinase: thiN (BMQ_4232).
2-trans,6-trans-Farnesal <=> Farnesoic acid. 2-trans,6-trans-Farnesal + NAD+ + H2O <=> Farnesoic acid + NADH + H+ (R08146, EC 1.2.1.3). Catalysed by aldehyde dehydrogenase (NAD+): BMQ_1564, ycbD (BMQ_1891), BMQ_2140, BMQ_3373.
L-Threonine <=> 2-Oxobutanoate. L-Threonine <=> 2-Oxobutanoate + Ammonia (R00996, EC 4.3.1.19). Catalysed by threonine dehydratase: ilvA.
7,8-Dihydroneopterin 3'-triphosphate <=> 6-Pyruvoyltetrahydropterin. 7,8-Dihydroneopterin 3'-triphosphate <=> 6-Pyruvoyltetrahydropterin + Triphosphate (R04286, EC 4.2.3.12). Catalysed by 6-pyruvoyltetrahydropterin/6-carboxytetrahydropterin synthase: queD.
(2S)-3-Sulfolactaldehyde <=> (S)-3-Sulfolactate. (2S)-3-Sulfolactaldehyde + NADP+ + H2O <=> (S)-3-Sulfolactate + NADPH + H+ (R11678, EC 1.2.1.97). Catalysed by 3-sulfolactaldehyde dehydrogenase: BMQ_3643.
Ammonia <=> L-Glutamine. ATP + L-Glutamate + Ammonia <=> ADP + Orthophosphate + L-Glutamine (R00253, EC 6.3.1.2). Catalysed by glutamine synthetase: glnA (BMQ_4099).
(2R)-O-Phospho-3-sulfolactate <=> (2R)-3-Sulfolactate. (2R)-O-Phospho-3-sulfolactate + H2O <=> (2R)-3-Sulfolactate + Orthophosphate (R05789, EC 3.1.3.71). Catalysed by 2-phosphosulfolactate phosphatase: BMQ_2361.
(2R)-3-Sulfolactate <=> 3-Sulfopyruvate. (2R)-3-Sulfolactate + NAD+ <=> 3-Sulfopyruvate + NADH + H+ (R07136, EC 1.1.1.37). Catalysed by malate dehydrogenase: mdh.
L-Arginine <=> L-Ornithine + Urea. L-Arginine + H2O <=> L-Ornithine + Urea (R00551, EC 3.5.3.1). Catalysed by arginase: argI (BMQ_0191), argI (BMQ_3899).
L-Aspartate 4-semialdehyde <=> L-2,4-Diaminobutanoate. L-Glutamate + L-Aspartate 4-semialdehyde <=> 2-Oxoglutarate + L-2,4-Diaminobutanoate (R06977, EC 2.6.1.76). Catalysed by diaminobutyrate-2-oxoglutarate transaminase: BMQ_4069.
D-Glucuronate <=> D-Fructuronate (R01482, EC 5.3.1.12). Catalysed by glucuronate isomerase: uxaC (BMQ_3434).
Propanoyl-CoA <=> Propenoyl-CoA. Electron-transferring flavoprotein + Propanoyl-CoA <=> Reduced electron-transferring flavoprotein + Propenoyl-CoA (R04432, EC 1.3.8.1). Catalysed by butyryl-CoA dehydrogenase: acdA.
3-Oxopropanoate <=> Acetyl-CoA. 3-Oxopropanoate + CoA + NAD+ <=> Acetyl-CoA + CO2 + NADH + H+ (R00705, EC 1.2.1.18, 1.2.1.27). Catalysed by malonate-semialdehyde dehydrogenase (acetylating) / methylmalonate-semialdehyde dehydrogenase: mmsA (BMQ_0490), mmsA (BMQ_3468), mmsA (BMQ_4418).
3-Oxopropanoate <=> Acetyl-CoA. 3-Oxopropanoate + CoA + NADP+ <=> Acetyl-CoA + CO2 + NADPH + H+ (R00706, EC 1.2.1.18). Catalysed by malonate-semialdehyde dehydrogenase (acetylating) / methylmalonate-semialdehyde dehydrogenase: mmsA.
O-Phospho-L-homoserine <=> L-Threonine. O-Phospho-L-homoserine + H2O <=> L-Threonine + Orthophosphate (R01466, EC 4.2.3.1). Catalysed by threonine synthase: thrC (BMQ_3409), thrC (BMQ_4975), thrC (BMQ_pBM70033).
Reduced FMN <=> FMN. Reduced FMN + NAD+ <=> FMN + NADH + H+ (R05705, EC 1.5.1.39). Catalysed by FMN reductase [NAD(P)H]: BMQ_3033.
Ascorbate <=> L-Ascorbate 6-phosphate. Protein N(pi)-phospho-L-histidine + Ascorbate <=> Protein histidine + L-Ascorbate 6-phosphate (R07671, EC 2.7.1.194). Catalysed by ascorbate PTS system EIIB component: BMQ_1022; ascorbate PTS system EIIC component: BMQ_1023.
L-Ribulose 5-phosphate <=> D-Xylulose 5-phosphate (R05850, EC 5.1.3.4). Catalysed by L-ribulose-5-phosphate 4-epimerase: araD (BMQ_3541).
D-Galacturonate <=> D-Tagaturonate (R01983, EC 5.3.1.12). Catalysed by glucuronate isomerase: uxaC.
Acetoacetate <=> (R)-3-Hydroxybutanoate. (R)-3-Hydroxybutanoate + NAD+ <=> Acetoacetate + NADH + H+ (R01361, EC 1.1.1.30). Catalysed by 3-hydroxybutyrate dehydrogenase: BMQ_2208, BMQ_2336.
3-Aminopropanal <=> beta-Alanine. 3-Aminopropanal + NAD+ + H2O <=> beta-Alanine + NADH + H+ (R00904, EC 1.2.1.3). Catalysed by aldehyde dehydrogenase (NAD+): BMQ_1564, ycbD, BMQ_2140, BMQ_3373.
8-Amino-7-(carboxyamino)nonanoate <=> Dethiobiotin. 8-Amino-7-(carboxyamino)nonanoate + ATP <=> Dethiobiotin + ADP + Orthophosphate (R12934, EC 6.3.3.3). Catalysed by dethiobiotin synthetase: bioD.
UDP-N-acetyl-alpha-D-glucosamine <=> UDP-N-acetyl-2-amino-2-deoxy-D-glucuronate. UDP-N-acetyl-alpha-D-glucosamine + 2 NAD+ + H2O <=> UDP-N-acetyl-2-amino-2-deoxy-D-glucuronate + 2 NADH + 2 H+ (R00421, EC 1.1.1.136). Catalysed by UDP-N-acetyl-D-glucosamine dehydrogenase: BMQ_3885.
Decaprenol phosphate + UDP-N-acetyl-D-glucosamine <=> GlcNAc-pyrophosphoryldecaprenol. UDP-N-acetyl-D-glucosamine + Decaprenol phosphate <=> UMP + GlcNAc-pyrophosphoryldecaprenol (R12075, EC 2.7.8.35). Catalysed by UDP-GlcNAc:undecaprenyl-phosphate/decaprenyl-phosphate GlcNAc-1-phosphate transferase: tagO (BMQ_5125).
1D-myo-Inositol 3-phosphate <=> myo-Inositol. 1D-myo-Inositol 3-phosphate + H2O <=> myo-Inositol + Orthophosphate (R01187, EC 3.1.3.25). Catalysed by myo-inositol-1(or 4)-monophosphatase: suhB (BMQ_1357).
N4-Acetylaminobutanal <=> 4-Acetamidobutanoate. N4-Acetylaminobutanal + NAD+ + H2O <=> 4-Acetamidobutanoate + NADH + H+ (R05050, EC 1.2.1.3). Catalysed by aldehyde dehydrogenase (NAD+): BMQ_1564, ycbD, BMQ_2140, BMQ_3373.
L-Tyrosine <=> 3,4-Dihydroxy-L-phenylalanine. L-Tyrosine + Oxygen <=> 3,4-Dihydroxy-L-phenylalanine + H2O (R00731, EC 1.14.18.1). Catalysed by tyrosinase: BMQ_3385.
1-Acyl-sn-glycerol 3-phosphate <=> Phosphatidate. Phosphatidate + CoA <=> 1-Acyl-sn-glycerol 3-phosphate + Acyl-CoA (R02241, EC 2.3.1.51). Catalysed by 1-acyl-sn-glycerol-3-phosphate acyltransferase: BMQ_2515, plsC (BMQ_4345), BMQ_pBM70064.
dTDP-4-dehydro-beta-L-rhamnose <=> dTDP-L-rhamnose. dTDP-L-rhamnose + NADP+ <=> dTDP-4-dehydro-beta-L-rhamnose + NADPH + H+ (R02777, EC 1.1.1.133). Catalysed by dTDP-4-dehydrorhamnose reductase: BMQ_pBM60011.
[Lipoyl-carrier protein E2]-N6-octanoyl-L-lysine <=> Enzyme N6-(dihydrolipoyl)lysine. [Lipoyl-carrier protein E2]-N6-octanoyl-L-lysine + [Fe-S] cluster scaffold protein carrying a [4Fe-4S]2+ cluster + 2 S-Adenosyl-L-methionine + 2 Reduced [2Fe-2S] ferredoxin + 8 H+ <=> Enzyme N6-(dihydrolipoyl)lysine + [Fe-S] cluster scaffold protein + 2 Hydrogen sulfide + 4 Fe2+ + 2 L-Methionine + 2 5'-Deoxyadenosine + 2 Oxidized [2Fe-2S] ferredoxin (R12423, EC 2.8.1.8). Catalysed by lipoyl synthase: lipA.
2,5-Dioxopentanoate <=> 2-Oxoglutarate. 2,5-Dioxopentanoate + NADP+ + H2O <=> 2-Oxoglutarate + NADPH + H+ (R00264, EC 1.2.1.3). Catalysed by aldehyde dehydrogenase (NAD+): BMQ_1564, ycbD, BMQ_2140, BMQ_3373.
1,6-Anhydro-N-acetyl-beta-muramate <=> N-Acetylmuramic acid 6-phosphate. ATP + 1,6-Anhydro-N-acetyl-beta-muramate + H2O <=> ADP + N-Acetylmuramic acid 6-phosphate (R12755, EC 2.7.1.170). Catalysed by anhydro-N-acetylmuramic acid kinase: anmK (BMQ_1016).
alpha-D-Glucose 6-phosphate <=> D-Glucose 1-phosphate. D-Glucose 1-phosphate <=> alpha-D-Glucose 6-phosphate (R00959, EC 5.4.2.2). Catalysed by phosphoglucomutase: pgcA.
L-Arogenate <=> L-Phenylalanine. L-Arogenate <=> L-Phenylalanine + H2O + CO2 (R00691, EC 4.2.1.51). Catalysed by prephenate dehydratase: pheA.
L-Glutamate 5-semialdehyde <=> L-Glutamate. L-Glutamate 5-semialdehyde + NADP+ + H2O <=> L-Glutamate + NADPH + H+ (R13148, EC 1.2.1.88). Catalysed by 1-pyrroline-5-carboxylate dehydrogenase: rocA (BMQ_0661), putC (BMQ_3821), pruA (BMQ_5083).
Hexadecanoic acid <=> Palmitoyl-CoA. ATP + Hexadecanoic acid + CoA <=> AMP + Palmitoyl-CoA + Diphosphate (R01280, EC 6.2.1.3). Catalysed by long-chain-fatty-acid---CoA ligase: lcfA (BMQ_0609), BMQ_2355, BMQ_2495, lcfA (BMQ_4734).
D-Ribose 5-phosphate <=> 5-Phospho-alpha-D-ribose 1-diphosphate. ATP + D-Ribose 5-phosphate <=> AMP + 5-Phospho-alpha-D-ribose 1-diphosphate (R01049, EC 2.7.6.1). Catalysed by ribose-phosphate pyrophosphokinase: prs (BMQ_0070).
D-Ribose 5-phosphate + D-Glyceraldehyde 3-phosphate + L-Glutamine <=> Pyridoxal phosphate. D-Ribose 5-phosphate + D-Glyceraldehyde 3-phosphate + L-Glutamine <=> Pyridoxal phosphate + L-Glutamate + 3 H2O + Orthophosphate (R10089, EC 4.3.3.6). Catalysed by pyridoxal 5'-phosphate synthase pdxS subunit: pdxS (BMQ_0015), BMQ_2366; pyridoxal 5'-phosphate synthase pdxT subunit: pdxT (BMQ_0016).
2-Oxoadipate <=> Glutaryl-CoA. 2-Oxoadipate + CoA + NAD+ <=> Glutaryl-CoA + CO2 + NADH + H+ (R01933, EC 1.2.1.-). Catalysed by dihydrolipoyl dehydrogenase: pdhD, acoL, lpdV; 2-oxoglutarate dehydrogenase E2 component (dihydrolipoamide succinyltransferase): odhB.
Cadaverine <=> N-Hydroxycadaverine. Cadaverine + FADH2 + Oxygen <=> N-Hydroxycadaverine + FAD + H2O (R13598, EC 1.14.13.-). Catalysed by putrescine/cadaverine/1,3-diaminopropane N-hydroxylase: BMQ_0366, BMQ_4065.
Malonyl-[acyl-carrier protein] + Hexadecanoyl-[acp] <=> 3-Oxostearoyl-[acp]. Hexadecanoyl-[acp] + Malonyl-[acyl-carrier protein] <=> 3-Oxostearoyl-[acp] + Acyl-carrier protein + CO2 (R07762, EC 2.3.1.179). Catalysed by 3-oxoacyl-[acyl-carrier-protein] synthase II: fabF, BMQ_pBM50048, BMQ_pBM70119.
3-Oxostearoyl-[acp] <=> (3R)-3-Hydroxyoctadecanoyl-[acyl-carrier protein]. 3-Oxostearoyl-[acp] + NADPH + H+ <=> (3R)-3-Hydroxyoctadecanoyl-[acyl-carrier protein] + NADP+ (R07763, EC 1.1.1.100). Catalysed by 3-oxoacyl-[acyl-carrier protein] reductase: fabG, BMQ_1310, BMQ_2020, BMQ_2187, BMQ_2717, BMQ_pBM50052, BMQ_pBM70107.
(3R)-3-Hydroxyoctadecanoyl-[acyl-carrier protein] <=> (2E)-Octadecenoyl-[acp]. (3R)-3-Hydroxyoctadecanoyl-[acyl-carrier protein] <=> (2E)-Octadecenoyl-[acp] + H2O (R07764, EC 2.3.1.-, 4.2.1.-). Catalysed by 3-hydroxyacyl-[acyl-carrier-protein] dehydratase: fabZ, BMQ_pBM50050.
